Transport in Roseomonas cervicalis ATCC 49957
Subsystem of EMBL GEMs Roseomonas cervicalis ATCC 49957, a genome-scale metabolic model of Roseomonas cervicalis ATCC 49957. It holds 71 reactions and 69 genes.
The model file names no subsystems; reactions are grouped by the subsystem or pathway that their identifiers have in BiGG, VMH, KEGG or MetaCyc, so a group may be only a fragment of its pathway.

- H+ [extracellular space] + 2-Phosphoglycolate [extracellular space] <-> 2-Phosphoglycolate [cytosol] + H+ [cytosol]. 2 Phosphoglycolate transport inout via proton symport, no gene assigned.
- 3'-AMP [extracellular space] + H+ [extracellular space] <-> H+ [cytosol] + 3'-AMP [cytosol]. 3  AMP transport inout via proton symport, no gene assigned.
- 3'-cmp [extracellular space] + H+ [extracellular space] <-> H+ [cytosol] + 3'-cmp [cytosol]. 3  CMP transport in via proton symport, no gene assigned.
- 3'-GMP [extracellular space] + H+ [extracellular space] <-> H+ [cytosol] + 3'-GMP [cytosol]. Guanosine 3  phsophate transport inout via proton symport, no gene assigned.
- 3'-UMP [extracellular space] + H+ [extracellular space] <-> H+ [cytosol] + 3'-UMP [cytosol]. 3  UMP transport in via proton symport, no gene assigned.
- 4-Hydroxy-L-threonine [extracellular space] <-> 4-Hydroxy-L-threonine [periplasm]. 4-hydroxy-L-threonine transport, encoded by WP_007004940.1.
- Adenosine [extracellular space] + H+ [extracellular space] -> Adenosine [cytosol] + H+ [cytosol]. Adenosine transport in via proton symport, encoded by WP_007004260.1.
- ATP [cytosol] + H2O [cytosol] + L-Alanine [extracellular space] -> ADP [cytosol] + L-Alanine [cytosol] + H+ [cytosol] + Phosphate [cytosol]. L-alanine transport via ABC system, encoded by WP_007003026.1 and WP_007005306.1 and WP_007005562.1 and WP_007005734.1 and WP_040613892.1.
- ATP [cytosol] + H2O [cytosol] + Butanesulfonate [extracellular space] -> ADP [cytosol] + H+ [cytosol] + Phosphate [cytosol] + Butanesulfonate [cytosol]. Butanesulfonate transport via ABC system, encoded by WP_007001945.1 and WP_007002588.1 and WP_007006156.1.
- Cadmium [cytosol] + H+ [extracellular space] + Potassium [extracellular space] -> H+ [cytosol] + Potassium [cytosol] + Cadmium [extracellular space]. Cadminum transport out via antiport, no gene assigned.
- ATP [cytosol] + H2O [cytosol] + Choline sulfate [extracellular space] -> ADP [cytosol] + H+ [cytosol] + Phosphate [cytosol] + Choline sulfate [cytosol]. Choline sulfate transport in via ABC system, no gene assigned.
- Citrate [extracellular space] + H+ [extracellular space] + Nickel [extracellular space] -> Citrate [cytosol] + H+ [cytosol] + Nickel [cytosol]. Citrate transport in via Ni complex, no gene assigned.
- Citrate [extracellular space] + H+ [extracellular space] + Zinc [extracellular space] -> Citrate [cytosol] + H+ [cytosol] + Zinc [cytosol]. Citrate transport in via Zn complex, no gene assigned.
- H+ [extracellular space] + Chromate [cytosol] -> H+ [cytosol] + Chromate [extracellular space]. Chromate transport out via proton antiport, no gene assigned.
- Cytidine [extracellular space] + H+ [extracellular space] -> Cytidine [cytosol] + H+ [cytosol]. Cytidine transport in via proton symport, encoded by WP_007004260.1.
- H+ [extracellular space] + Diacetyl [cytosol] -> H+ [cytosol] + Diacetyl [extracellular space]. Diacetyl transport out via proton antiport, no gene assigned.
- H+ [extracellular space] + Dextrin [extracellular space] -> H+ [cytosol] + Dextrin [cytosol]. Dextrin transport in via proton symport, no gene assigned.
- ATP [cytosol] + H2O [cytosol] + Cys-Gly [extracellular space] -> ADP [cytosol] + Cys-Gly [cytosol] + H+ [cytosol] + Phosphate [cytosol]. Dipeptide transport via ABC system  cgly, encoded by WP_007002413.1 and WP_007002418.1 and WP_007004805.1 and WP_007004866.1.
- 1-deoxy-D-xylulose [extracellular space] <-> 1-deoxy-D-xylulose [periplasm]. 1-deoxy-d-xyluose transport, encoded by WP_007004940.1.
- ATP [cytosol] + H2O [cytosol] + Ethanesulfonate [extracellular space] -> ADP [cytosol] + H+ [cytosol] + Phosphate [cytosol] + Ethanesulfonate [cytosol]. Ethanesulfonate transport via ABC system, encoded by WP_007001945.1 and WP_007002588.1 and WP_007006156.1.
- ATP [cytosol] + H2O [cytosol] + Fe2+ [extracellular space] -> ADP [cytosol] + Fe2+ [cytosol] + H+ [cytosol] + Phosphate [cytosol]. Iron (II) transport via ABC system, encoded by WP_007003865.1 or (WP_007002419.1 and WP_007005609.1).
- ATP [cytosol] + H2O [cytosol] + Fe3+ [extracellular space] -> ADP [cytosol] + Fe3+ [cytosol] + H+ [cytosol] + Phosphate [cytosol]. Iron (III) transport via ABC system (EC 3.6.3.30), encoded by WP_007002419.1 and WP_007005609.1.
- Phosphoenolpyruvate [cytosol] + D-Fructose [extracellular space] -> D-Fructose 1-phosphate [cytosol] + Pyruvate [cytosol]. D-fructose transport via PEP:Pyr PTS, encoded by WP_051014675.1 and WP_085980182.1.
- Fumarate [extracellular space] + H+ [extracellular space] <-> Fumarate [cytosol] + H+ [cytosol]. Fumarate reversible transport via symport, encoded by WP_040613808.1.
- D-Galactonate [extracellular space] + H+ [extracellular space] <-> D-Galactonate [cytosol] + H+ [cytosol]. D-galactonate transport via proton symport, reversible, no gene assigned.
- Phosphoenolpyruvate [cytosol] + Galactitol [extracellular space] -> Galactitol 1-phosphate [cytosol] + Pyruvate [cytosol]. Galactitol transport via PEP:Pyr PTS, encoded by WP_007005499.1 and WP_007006458.1 and WP_007006459.1.
- ATP [cytosol] + H2O [cytosol] + D-Glucose [extracellular space] -> ADP [cytosol] + D-Glucose [cytosol] + H+ [cytosol] + Phosphate [cytosol]. D-glucose transport via ABC system (EC 3.6.3.17), encoded by WP_007004480.1 and WP_007004650.1 and WP_007004651.1.
- ATP [cytosol] + H2O [cytosol] + L-Glutamine [extracellular space] -> ADP [cytosol] + L-Glutamine [cytosol] + H+ [cytosol] + Phosphate [cytosol]. L-glutamine transport via ABC system (EC 3.6.3.21), encoded by WP_007002875.1 and WP_007005261.1 and WP_040612763.1.
- ATP [cytosol] + H2O [cytosol] + L-Glutamate [extracellular space] -> ADP [cytosol] + L-Glutamate [cytosol] + H+ [cytosol] + Phosphate [cytosol]. L-glutamate transport via ABC system (EC 3.6.3.21), encoded by WP_007002531.1 and WP_007002532.1.
- ATP [cytosol] + H2O [cytosol] + Glycine [periplasm] -> ADP [cytosol] + Glycine [cytosol] + H+ [cytosol] + Phosphate [cytosol]. Glycine transport via ABC system, encoded by WP_007004753.1 and WP_007004754.1 and WP_007006230.1 and WP_040613344.1.
- Glycine betaine [extracellular space] + H+ [extracellular space] <-> Glycine betaine [cytosol] + H+ [cytosol]. Glycine betaine transport via proton symport, reversible, no gene assigned.
- ATP [cytosol] + H2O [cytosol] + Glycerol 3-phosphate [extracellular space] -> ADP [cytosol] + Glycerol 3-phosphate [cytosol] + H+ [cytosol] + Phosphate [cytosol]. Sn-Glycerol 3-phosphate transport via ABC system (EC 3.6.3.20), encoded by (WP_007005461.1 and WP_007005462.1 and WP_007005463.1) or (WP_007002710.1 and WP_007002711.1 and WP_007002712.1 and WP_007004480.1).
- ATP [cytosol] + H2O [cytosol] + Hexanesulfonate [extracellular space] -> ADP [cytosol] + H+ [cytosol] + Phosphate [cytosol] + Hexanesulfonate [cytosol]. Hexanesulfonate transport via ABC system, encoded by WP_007001945.1 and WP_007002588.1 and WP_007006156.1.
- Hg2+ [extracellular space] <-> Hg2+ [cytosol]. Mercury transport, no gene assigned.
- H+ [extracellular space] + 4-Hydroxyphenylacetate [extracellular space] <-> H+ [cytosol] + 4-Hydroxyphenylacetate [cytosol]. Ydroxyphenylacetate transport in via proton symporter, no gene assigned.
- ATP [cytosol] + H2O [cytosol] + L-Isoleucine [extracellular space] -> ADP [cytosol] + H+ [cytosol] + L-Isoleucine [cytosol] + Phosphate [cytosol]. L-isoleucine transport via ABC system, encoded by WP_007003026.1 and WP_007005306.1 and WP_007005562.1 and WP_007005734.1 and WP_040613892.1.
- H+ [extracellular space] + Myo-Inositol [extracellular space] <-> H+ [cytosol] + Myo-Inositol [cytosol]. Inositol transport in via proton symport, no gene assigned.
- ATP [cytosol] + H2O [cytosol] + Isethionate [extracellular space] -> ADP [cytosol] + H+ [cytosol] + Phosphate [cytosol] + Isethionate [cytosol]. Isethionate transport via ABC system, encoded by WP_007001945.1 and WP_007002588.1 and WP_007006156.1.
- ATP [cytosol] + H2O [cytosol] + L-Leucine [extracellular space] -> ADP [cytosol] + H+ [cytosol] + L-Leucine [cytosol] + Phosphate [cytosol]. L-leucine transport via ABC system, encoded by WP_007003026.1 and WP_007005306.1 and WP_007005562.1 and WP_007005734.1 and WP_040613892.1.
- H+ [extracellular space] + L-Malate [extracellular space] <-> H+ [cytosol] + L-Malate [cytosol]. L malate reversible transport via proton symport, encoded by WP_040613808.1.
- H+ [periplasm] + L-Malate [periplasm] <-> H+ [cytosol] + L-Malate [cytosol]. Malate transport via diffusion (periplasm to cytosol), no gene assigned.
- ATP [cytosol] + H2O [cytosol] + Maltose [extracellular space] -> ADP [cytosol] + H+ [cytosol] + Maltose [cytosol] + Phosphate [cytosol]. Maltose transport via ABC system (EC 3.6.3.19), encoded by WP_007004480.1 and WP_007004650.1 and WP_007004651.1.
- ATP [cytosol] + H2O [cytosol] + Maltoheptaose [extracellular space] -> ADP [cytosol] + H+ [cytosol] + Maltoheptaose [cytosol] + Phosphate [cytosol]. MALTHPabc, encoded by WP_007004480.1 and WP_007004650.1 and WP_007004651.1.
- ATP [cytosol] + H2O [cytosol] + L-Methionine [extracellular space] -> ADP [cytosol] + H+ [cytosol] + L-Methionine [cytosol] + Phosphate [cytosol]. L-methionine transport via ABC system, encoded by WP_007002427.1 and WP_007002428.1 and WP_007002429.1.
- Magnesium [extracellular space] -> Magnesium [cytosol]. Magnesium transport in/out via permease (no H+), encoded by WP_007004336.1.
- ATP [cytosol] + H2O [cytosol] + Mn2+ [extracellular space] -> ADP [cytosol] + H+ [cytosol] + Mn2+ [cytosol] + Phosphate [cytosol]. Manganese transport via ABC system (EC 3.6.3.35), encoded by WP_007004470.1 and WP_007004471.1 and WP_007004472.1 and WP_007004473.1.
- H+ [extracellular space] + Mn2+ [extracellular space] -> H+ [cytosol] + Mn2+ [cytosol]. Manganese transport in via proton symport, encoded by WP_007003882.1.
- ATP [cytosol] + H2O [cytosol] + Methanesulfonate [extracellular space] -> ADP [cytosol] + H+ [cytosol] + Methanesulfonate [cytosol] + Phosphate [cytosol]. Methanesulfonate transport via ABC system, encoded by WP_007001945.1 and WP_007002588.1 and WP_007006156.1.
- Sodium [cytosol] + 2 H+ [extracellular space] -> 2 H+ [cytosol] + Sodium [extracellular space]. Sodium proton antiporter (H:NA is 2), encoded by WP_007001971.1.
- H+ [periplasm] + Undecaprenyl diphosphate galactose-rhamnose-mannose-abequose-acetyl [cytosol] -> H+ [cytosol] + Undecaprenyl diphosphate galactose-rhamnose-mannose-abequose-acetyl [periplasm]. O-antigen unit (O5) translocase, no gene assigned.
- Undecaprenyl diphosphate galactose-rhamnose-mannose-abequose-acetyl [periplasm] -> Undecaprenyl diphosphate galactose-rhamnose-mannose-abequose-acetyl [extracellular space]. O-antigen unit (O5) translocase, no gene assigned.
- H+ [periplasm] + Octadecanoate (n-C18:0) [periplasm] -> H+ [cytosol] + Octadecanoate (n-C18:0) [cytosol]. Octadecanoate transport via proton symport, encoded by WP_007004018.1.
- H+ [periplasm] + Octadecenoate (n-C18:1) [periplasm] -> H+ [cytosol] + Octadecenoate (n-C18:1) [cytosol]. Octadecenoate transport via proton symport, encoded by WP_007004018.1.
- ATP [cytosol] + H2O [cytosol] + Phosphate [extracellular space] -> ADP [cytosol] + H+ [cytosol] + 2 Phosphate [cytosol]. Phosphate transport via ABC system (EC 3.6.3.27), encoded by WP_007002390.1 and WP_007002393.1 and WP_040612199.1 and WP_051014684.1.
- 3 Sodium [extracellular space] + Phosphate [extracellular space] -> 3 Sodium [cytosol] + Phosphate [cytosol]. Phosphate transport in/out via three Na+ symporter, encoded by WP_040611848.1.
- ATP [cytosol] + H2O [cytosol] + Putrescine [extracellular space] -> ADP [cytosol] + H+ [cytosol] + Phosphate [cytosol] + Putrescine [cytosol]. Putrescine transport via ABC system (EC 3.6.3.31), encoded by WP_007003982.1 and WP_007003983.1 and WP_007003985.1 and WP_007003986.1.
- Putrescine [cytosol] + Agmatine [periplasm] <-> Agmatine [cytosol] + Putrescine [periplasm]. Agmatine/putrescine antiporter (periplasm), encoded by WP_007003595.1.
- ATP [cytosol] + H2O [cytosol] + D-Ribose [extracellular space] -> ADP [cytosol] + H+ [cytosol] + Phosphate [cytosol] + D-Ribose [cytosol]. D-ribose transport via ABC system (EC 3.6.3.17), encoded by WP_007004480.1 and WP_007004650.1 and WP_007004651.1.
- H+ [extracellular space] + Sulfate [extracellular space] -> H+ [cytosol] + Sulfate [cytosol]. Sulfate transport in via proton symport, encoded by WP_007002014.1.
- Sulfur [extracellular space] <-> Sulfur [cytosol]. Sulfur diffusion, spontaneous (no gene).
- ATP [cytosol] + H2O [cytosol] + Sulfoacetate [extracellular space] -> ADP [cytosol] + H+ [cytosol] + Phosphate [cytosol] + Sulfoacetate [cytosol]. Sulfoacetate transport via ABC system, encoded by WP_007001945.1 and WP_007002588.1 and WP_007006156.1.
- Succinate [cytosol] + L-tartrate [extracellular space] <-> L-tartrate [cytosol] + Succinate [extracellular space]. Tartrate/succinate antiporter, encoded by WP_007004282.1.
- ATP [cytosol] + H2O [cytosol] + Taurine [extracellular space] -> ADP [cytosol] + H+ [cytosol] + Phosphate [cytosol] + Taurine [cytosol]. Taurine transport via ABC system (EC 3.6.3.36), encoded by WP_007001945.1 and WP_007002588.1 and WP_007006156.1.
- H+ [extracellular space] + Thymidine [extracellular space] -> H+ [cytosol] + Thymidine [cytosol]. Thymidine transport in via proton symport, encoded by WP_007004260.1.
- ATP [cytosol] + H2O [cytosol] + Trehalose [extracellular space] -> ADP [cytosol] + H+ [cytosol] + Phosphate [cytosol] + Trehalose [cytosol]. Trehalose  transport via ABC system, encoded by WP_007004480.1 and WP_007004650.1 and WP_007004651.1.
- H+ [extracellular space] + Uracil [extracellular space] -> H+ [cytosol] + Uracil [cytosol]. Uracil transport in via proton symport, encoded by WP_007003150.1.
- H+ [extracellular space] + Urate [extracellular space] <-> H+ [cytosol] + Urate [cytosol]. Urate permease, encoded by WP_040614056.1.
- ATP [cytosol] + H2O [cytosol] + L-Valine [extracellular space] -> ADP [cytosol] + H+ [cytosol] + Phosphate [cytosol] + L-Valine [cytosol]. L-valine transport via ABC system, encoded by WP_007003026.1 and WP_007005306.1 and WP_007005562.1 and WP_007005734.1 and WP_040613892.1.
- H+ [extracellular space] + Xanthine [extracellular space] -> H+ [cytosol] + Xanthine [cytosol]. Xanthine transport in via proton symport, encoded by WP_007003357.1.
- ATP [cytosol] + H2O [cytosol] + Cu2+ [extracellular space] -> ADP [cytosol] + Cu2+ [cytosol] + H+ [cytosol] + Phosphate [cytosol]. Copper transport via ABC system (EC 3.6.3.4), encoded by WP_007004369.1.
- ATP [cytosol] + Cu2+ [cytosol] + H2O [cytosol] -> ADP [cytosol] + H+ [cytosol] + Phosphate [cytosol] + Cu2+ [extracellular space]. Copper export via ATPase (EC 3.6.3.4), encoded by WP_007004369.1 or WP_083854421.1.